AGORA2 Bacteroides sp D22: Transport, periplasmatic (part 2 of 4)
Organism: Bacteroides sp D22
850 reactions.

194. beta-glucuronidase reaction product export atorvastatin-lactone, periplasmatic
   atorvastatin-lactone [cytosol] -> atorvastatin-lactone [periplasm]

195. atorvastatin-lactone diffusion extracellular to periplasm
   atorvastatin-lactone [extracellular space] <-> atorvastatin-lactone [periplasm]

196. Bis-(P-Hydroxy-Phenyl)-Pyridyl-2-Methane Glucuronide diffusion extracellular to periplasm
   Bis-(P-Hydroxy-Phenyl)-Pyridyl-2-Methane Glucuronide [extracellular space] <-> Bis-(P-Hydroxy-Phenyl)-Pyridyl-2-Methane Glucuronide [periplasm]

197. Glucuronate transport in via proton symport Bis-(P-Hydroxy-Phenyl)-Pyridyl-2-Methane Glucuronide, periplasmatic
   Bis-(P-Hydroxy-Phenyl)-Pyridyl-2-Methane Glucuronide [periplasm] + H+ [periplasm] -> Bis-(P-Hydroxy-Phenyl)-Pyridyl-2-Methane Glucuronide [cytosol] + H+ [cytosol]

198. beta-glucuronidase reaction product export (Bis-(P-Hydroxyphenyl)-Pyridyl-2-Methane, periplasmatic
   (Bis-(P-Hydroxyphenyl)-Pyridyl-2-Methane [cytosol] -> (Bis-(P-Hydroxyphenyl)-Pyridyl-2-Methane [periplasm]

199. (Bis-(P-Hydroxyphenyl)-Pyridyl-2-Methane diffusion extracellular to periplasm
   (Bis-(P-Hydroxyphenyl)-Pyridyl-2-Methane [extracellular space] <-> (Bis-(P-Hydroxyphenyl)-Pyridyl-2-Methane [periplasm]

200. beta-glucuronidase reaction product export BILR 355, periplasmatic
   BILR 355 [cytosol] -> BILR 355 [periplasm]

201. BILR 355 diffusion extracellular to periplasm
   BILR 355 [extracellular space] <-> BILR 355 [periplasm]

202. BILR M10 diffusion extracellular to periplasm
   BILR M10 [extracellular space] <-> BILR M10 [periplasm]

203. Glucuronate transport in via proton symport BILR M10, periplasmatic
   BILR M10 [periplasm] + H+ [periplasm] -> BILR M10 [cytosol] + H+ [cytosol]

204. BILR M12 diffusion extracellular to periplasm
   BILR M12 [extracellular space] <-> BILR M12 [periplasm]

205. Glucuronate transport in via proton symport BILR M12, periplasmatic
   BILR M12 [periplasm] + H+ [periplasm] -> BILR M12 [cytosol] + H+ [cytosol]

206. beta-glucuronidase reaction product export BILR M14, periplasmatic
   BILR M14 [cytosol] -> BILR M14 [periplasm]

207. BILR M14 diffusion extracellular to periplasm
   BILR M14 [extracellular space] <-> BILR M14 [periplasm]

208. BILR M15 diffusion extracellular to periplasm
   BILR M15 [extracellular space] <-> BILR M15 [periplasm]

209. Glucuronate transport in via proton symport BILR M15, periplasmatic
   BILR M15 [periplasm] + H+ [periplasm] -> BILR M15 [cytosol] + H+ [cytosol]

210. BILR M16 diffusion extracellular to periplasm
   BILR M16 [extracellular space] <-> BILR M16 [periplasm]

211. Glucuronate transport in via proton symport BILR M16, periplasmatic
   BILR M16 [periplasm] + H+ [periplasm] -> BILR M16 [cytosol] + H+ [cytosol]

212. beta-glucuronidase reaction product export BILR M7, periplasmatic
   BILR M7 [cytosol] -> BILR M7 [periplasm]

213. BILR M7 diffusion extracellular to periplasm
   BILR M7 [extracellular space] <-> BILR M7 [periplasm]

214. Brivudine diffusion extracellular to periplasm
   Brivudine [extracellular space] <-> Brivudine [periplasm]

215. Brivudine transport in via proton symport, periplasmatic
   Brivudine [periplasm] + H+ [periplasm] -> Brivudine [cytosol] + H+ [cytosol]

216. Bosentan Glucuronide diffusion extracellular to periplasm
   Bosentan Glucuronide [extracellular space] <-> Bosentan Glucuronide [periplasm]

217. Glucuronate transport in via proton symport Bosentan Glucuronide, periplasmatic
   Bosentan Glucuronide [periplasm] + H+ [periplasm] -> Bosentan Glucuronide [cytosol] + H+ [cytosol]

218. beta-glucuronidase reaction product export Bosentan, periplasmatic
   Bosentan [cytosol] -> Bosentan [periplasm]

219. Bosentan diffusion extracellular to periplasm
   Bosentan [extracellular space] <-> Bosentan [periplasm]

220. (E)-5-(2-Bromovinyl)Uracil export, periplasmatic
   (E)-5-(2-Bromovinyl)Uracil [cytosol] -> (E)-5-(2-Bromovinyl)Uracil [periplasm]

221. (E)-5-(2-Bromovinyl)Uracil diffusion extracellular to periplasm
   (E)-5-(2-Bromovinyl)Uracil [extracellular space] <-> (E)-5-(2-Bromovinyl)Uracil [periplasm]

222. Benzoic Acid Glucuronide diffusion extracellular to periplasm
   Benzoic Acid Glucuronide [extracellular space] <-> Benzoic Acid Glucuronide [periplasm]

223. Glucuronate transport in via proton symport Benzoic Acid Glucuronide, periplasmatic
   Benzoic Acid Glucuronide [periplasm] + H+ [periplasm] -> Benzoic Acid Glucuronide [cytosol] + H+ [cytosol]

224. beta-glucuronidase reaction product export Benzoate, periplasmatic
   benzoate [cytosol] -> benzoate [periplasm]

225. benzoate diffusion extracellular to periplasm
   benzoate [extracellular space] <-> benzoate [periplasm]

226. chenodeoxycholate diffusion extracellular to periplasm
   chenodeoxycholate [extracellular space] <-> chenodeoxycholate [periplasm]

227. calcium(2+) diffusion extracellular to periplasm, EC 3.6.3.8
   calcium(2+) [extracellular space] <-> calcium(2+) [periplasm]

228. calcium transport via ABC system, periplasmatic, EC 3.6.3, 3.6.3.8
   ATP [cytosol] + calcium(2+) [periplasm] + H2O [cytosol] -> ADP [cytosol] + calcium(2+) [cytosol] + H+ [cytosol] + phosphate [cytosol]

229. S-carboxy ibuprofen glucuronide diffusion extracellular to periplasm
   S-carboxy ibuprofen glucuronide [extracellular space] <-> S-carboxy ibuprofen glucuronide [periplasm]

230. Glucuronate transport in via proton symport (in),S-carboxy ibuprofen glucuronide, periplasmatic
   S-carboxy ibuprofen glucuronide [periplasm] + H+ [periplasm] -> S-carboxy ibuprofen glucuronide [cytosol] + H+ [cytosol]

231. beta-glucuronidase reaction product export,S-carboxy ibuprofen, periplasmatic
   S-carboxy ibuprofen [cytosol] -> S-carboxy ibuprofen [periplasm]

232. S-carboxy ibuprofen diffusion extracellular to periplasm
   S-carboxy ibuprofen [extracellular space] <-> S-carboxy ibuprofen [periplasm]

233. Cob(I)alamin diffusion extracellular to periplasm
   Cob(I)alamin [extracellular space] <-> Cob(I)alamin [periplasm]

234. Cob(1)alamin transport via ABC system, periplasmatic, EC 3.6.3.33
   ATP [cytosol] + Cob(I)alamin [periplasm] + H2O [cytosol] -> ADP [cytosol] + Cob(I)alamin [cytosol] + H+ [cytosol] + phosphate [cytosol]

235. Cob(II)alamin diffusion extracellular to periplasm
   Cob(II)alamin [extracellular space] <-> Cob(II)alamin [periplasm]

236. Cob(II)alamin transport via ABC system, periplasmatic
   ATP [cytosol] + Cob(II)alamin [periplasm] + H2O [cytosol] -> ADP [cytosol] + Cob(II)alamin [cytosol] + H+ [cytosol] + phosphate [cytosol]

237. Carbamazepine Glucuronide diffusion extracellular to periplasm
   Carbamazepine Glucuronide [extracellular space] <-> Carbamazepine Glucuronide [periplasm]

238. Glucuronate transport in via proton symport Carbamazepine Glucuronide, periplasmatic
   Carbamazepine Glucuronide [periplasm] + H+ [periplasm] -> Carbamazepine Glucuronide [cytosol] + H+ [cytosol]

239. beta-glucuronidase reaction product export Carbamazepine, periplasmatic
   Carbamazepine [cytosol] -> Carbamazepine [periplasm]

240. Carbamazepine diffusion extracellular to periplasm
   Carbamazepine [extracellular space] <-> Carbamazepine [periplasm]

241. cadmium transport out via ABC system, periplasmatic
   ATP [cytosol] + Cadmium [cytosol] + H2O [cytosol] -> ADP [cytosol] + Cadmium [periplasm] + H+ [cytosol] + phosphate [cytosol]

242. cadmium transport out via antiport, reversible, periplasmatic
   Cadmium [cytosol] + H+ [periplasm] + potassium [periplasm] <-> Cadmium [periplasm] + H+ [cytosol] + potassium [cytosol]

243. Cadmium diffusion extracellular to periplasm
   Cadmium [extracellular space] <-> Cadmium [periplasm]

244. potassium transport via uniport reversible (facilitated diffusion), periplasmatic
   potassium [periplasm] <-> potassium [cytosol]

245. potassium proton antiporter irreversible, periplasmatic
   H+ [periplasm] + potassium [cytosol] -> H+ [cytosol] + potassium [periplasm]

246. potassium diffusion extracellular to periplasm
   potassium [extracellular space] <-> potassium [periplasm]

247. ZN2t4, periplasmatic
   H+ [periplasm] + potassium [periplasm] + Zinc [cytosol] <-> H+ [cytosol] + potassium [cytosol] + Zinc [periplasm]

248. Zinc diffusion extracellular to periplasm
   Zinc [extracellular space] <-> Zinc [periplasm]

249. zinc transport via ABC system, periplasmatic, EC 3.6.3.5
   ATP [cytosol] + H2O [cytosol] + Zinc [periplasm] -> ADP [cytosol] + H+ [cytosol] + phosphate [cytosol] + Zinc [cytosol]

250. CD6168 Glucuronide diffusion extracellular to periplasm
   CD6168 Glucuronide [extracellular space] <-> CD6168 Glucuronide [periplasm]

251. Glucuronate transport in via proton symport CD6168 Glucuronide, periplasmatic
   CD6168 Glucuronide [periplasm] + H+ [periplasm] -> CD6168 Glucuronide [cytosol] + H+ [cytosol]

252. beta-glucuronidase reaction product export CD6168, periplasmatic
   CD6168 [cytosol] -> CD6168 [periplasm]

253. CD6168 diffusion extracellular to periplasm
   CD6168 [extracellular space] <-> CD6168 [periplasm]

254. Chloramphenicol 3-Glucuronide diffusion extracellular to periplasm
   Chloramphenicol 3-Glucuronide [extracellular space] <-> Chloramphenicol 3-Glucuronide [periplasm]

255. Glucuronate transport in via proton symport Chloramphenicol 3-Glucuronide, periplasmatic
   Chloramphenicol 3-Glucuronide [periplasm] + H+ [periplasm] -> Chloramphenicol 3-Glucuronide [cytosol] + H+ [cytosol]

256. Chloramphenicol diffusion extracellular to periplasm
   Chloramphenicol [extracellular space] <-> Chloramphenicol [periplasm]

257. Chloramphenicol transport, reversible, hypothetical reaction, periplasmatic
   Chloramphenicol [periplasm] <-> Chloramphenicol [cytosol]

258. beta-glucuronidase reaction product export Chloramphenicol, periplasmatic
   Chloramphenicol [cytosol] -> Chloramphenicol [periplasm]

259. Cholate diffusion extracellular to periplasm
   Cholate [extracellular space] <-> Cholate [periplasm]

260. Bile acid transport, cholate, periplasmatic
   Cholate [periplasm] + H+ [periplasm] <-> Cholate [cytosol] + H+ [cytosol]

261. Carboxycelecoxib Glucuronide diffusion extracellular to periplasm
   Carboxycelecoxib Glucuronide [extracellular space] <-> Carboxycelecoxib Glucuronide [periplasm]

262. Glucuronate transport in via proton symport Carboxycelecoxib Glucuronide, periplasmatic
   Carboxycelecoxib Glucuronide [periplasm] + H+ [periplasm] -> Carboxycelecoxib Glucuronide [cytosol] + H+ [cytosol]

263. beta-glucuronidase reaction product export Carboxycelecoxib, periplasmatic
   Carboxycelecoxib [cytosol] -> Carboxycelecoxib [periplasm]

264. Carboxycelecoxib diffusion extracellular to periplasm
   Carboxycelecoxib [extracellular space] <-> Carboxycelecoxib [periplasm]

265. Celecoxib Glucuronide diffusion extracellular to periplasm
   Celecoxib Glucuronide [extracellular space] <-> Celecoxib Glucuronide [periplasm]

266. Glucuronate transport in via proton symport Celecoxib Glucuronide, periplasmatic
   Celecoxib Glucuronide [periplasm] + H+ [periplasm] -> Celecoxib Glucuronide [cytosol] + H+ [cytosol]

267. beta-glucuronidase reaction product export Celecoxib, periplasmatic
   Celecoxib [cytosol] -> Celecoxib [periplasm]

268. Celecoxib diffusion extracellular to periplasm
   Celecoxib [extracellular space] <-> Celecoxib [periplasm]

269. beta-glucuronidase reaction product export Clopidogrel Carboxylic Acid, periplasmatic
   Clopidogrel Carboxylic Acid [cytosol] -> Clopidogrel Carboxylic Acid [periplasm]

270. Clopidogrel Carboxylic Acid diffusion extracellular to periplasm
   Clopidogrel Carboxylic Acid [extracellular space] <-> Clopidogrel Carboxylic Acid [periplasm]

271. Clopidogrel Acyl-Beta-D-Glucuronide diffusion extracellular to periplasm
   Clopidogrel Acyl-Beta-D-Glucuronide [extracellular space] <-> Clopidogrel Acyl-Beta-D-Glucuronide [periplasm]

272. Glucuronate transport in via proton symport Clopidogrel Acyl-Beta-D-Glucuronide, periplasmatic
   Clopidogrel Acyl-Beta-D-Glucuronide [periplasm] + H+ [periplasm] -> Clopidogrel Acyl-Beta-D-Glucuronide [cytosol] + H+ [cytosol]

273. Chloride diffusion extracellular to periplasm
   Chloride [extracellular space] <-> Chloride [periplasm]

274. Major Facilitator(MFS) TCDB:2.A.1.14.6, periplasmatic
   Chloride [periplasm] <-> Chloride [cytosol]

275. carbon dioxide diffusion extracellular to periplasm
   CO2 [extracellular space] <-> CO2 [periplasm]

276. CO2 Transporter via Diffusion, periplasmatic
   CO2 [periplasm] <-> CO2 [cytosol]

277. Co2+ diffusion extracellular to periplasm
   Co2+ [extracellular space] <-> Co2+ [periplasm]

278. cobalt transport in/out via permease (no H+), periplasmatic
   Co2+ [cytosol] <-> Co2+ [periplasm]

279. chromate transport out via proton antiport, periplasmatic
   chromate [cytosol] + H+ [periplasm] <-> chromate [periplasm] + H+ [cytosol]

280. chromate diffusion extracellular to periplasm
   chromate [extracellular space] <-> chromate [periplasm]

281. beta-glucuronidase reaction product export cerivastatin-M1, periplasmatic
   cerivastatin-M1 [cytosol] -> cerivastatin-M1 [periplasm]

282. cerivastatin-M1 diffusion extracellular to periplasm
   cerivastatin-M1 [extracellular space] <-> cerivastatin-M1 [periplasm]

283. beta-glucuronidase reaction product export cerivastatin-M23, periplasmatic
   cerivastatin-M23 [cytosol] -> cerivastatin-M23 [periplasm]

284. cerivastatin-M23 diffusion extracellular to periplasm
   cerivastatin-M23 [extracellular space] <-> cerivastatin-M23 [periplasm]

285. crotonobetaine diffusion extracellular to periplasm
   crotonobetaine [extracellular space] <-> crotonobetaine [periplasm]

286. Crotono-betaine ABC transport, periplasmatic
   ATP [cytosol] + crotonobetaine [periplasm] + H2O [cytosol] -> ADP [cytosol] + crotonobetaine [cytosol] + H+ [cytosol] + phosphate [cytosol]

287. Cu2+ diffusion extracellular to periplasm
   Cu2+ [extracellular space] <-> Cu2+ [periplasm]

288. Copper transport via ABC system, periplasmatic
   ATP [cytosol] + Cu2+ [periplasm] + H2O [cytosol] -> ADP [cytosol] + Cu2+ [cytosol] + H+ [cytosol] + phosphate [cytosol]

289. Copper export via ATPase, periplasmatic
   ATP [cytosol] + Cu2+ [cytosol] + H2O [cytosol] -> ADP [cytosol] + Cu2+ [periplasm] + H+ [cytosol] + phosphate [cytosol]

290. cerivastatin-M1-glucuronide diffusion extracellular to periplasm
   cerivastatin-M1-glucuronide [extracellular space] <-> cerivastatin-M1-glucuronide [periplasm]

291. Glucuronate transport in via proton symport cerivastatin-M1-glucuronide, periplasmatic
   cerivastatin-M1-glucuronide [periplasm] + H+ [periplasm] -> cerivastatin-M1-glucuronide [cytosol] + H+ [cytosol]

292. cerivastatin-M23-glucuronide diffusion extracellular to periplasm
   cerivastatin-M23-glucuronide [extracellular space] <-> cerivastatin-M23-glucuronide [periplasm]

293. Glucuronate transport in via proton symport cerivastatin-M23-glucuronide, periplasmatic
   cerivastatin-M23-glucuronide [periplasm] + H+ [periplasm] -> cerivastatin-M23-glucuronide [cytosol] + H+ [cytosol]

294. Cytidine diffusion extracellular to periplasm
   Cytidine [extracellular space] <-> Cytidine [periplasm]

295. Cytidine Transport in via Proton Symport, Reversible, periplasmatic
   Cytidine [periplasm] + H+ [periplasm] <-> Cytidine [cytosol] + H+ [cytosol]

296. Clonazepam diffusion extracellular to periplasm
   Clonazepam [extracellular space] <-> Clonazepam [periplasm]

297. Clonazepam transport, reversible, hypothetical reaction, periplasmatic
   Clonazepam [periplasm] <-> Clonazepam [cytosol]

298. Deaminated Amiodarone Glucuronide (M14) diffusion extracellular to periplasm
   Deaminated Amiodarone Glucuronide (M14) [extracellular space] <-> Deaminated Amiodarone Glucuronide (M14) [periplasm]

299. Glucuronate transport in via proton symport Deaminated Amiodarone Glucuronide (M14), periplasmatic
   Deaminated Amiodarone Glucuronide (M14) [periplasm] + H+ [periplasm] -> Deaminated Amiodarone Glucuronide (M14) [cytosol] + H+ [cytosol]

300. beta-glucuronidase reaction product export Deaminated Amiodarone (M5), periplasmatic
   Deaminated Amiodarone (M5) [cytosol] -> Deaminated Amiodarone (M5) [periplasm]

301. Deaminated Amiodarone (M5) diffusion extracellular to periplasm
   Deaminated Amiodarone (M5) [extracellular space] <-> Deaminated Amiodarone (M5) [periplasm]

302. 2-deoxyadenosine diffusion extracellular to periplasm
   2-deoxyadenosine [extracellular space] <-> 2-deoxyadenosine [periplasm]

303. deoxyadenosine transport in via proton symport reversible, periplasmatic
   2-deoxyadenosine [periplasm] + H+ [periplasm] <-> 2-deoxyadenosine [cytosol] + H+ [cytosol]

304. Diclofenac Acyl Glucuronide diffusion extracellular to periplasm
   Diclofenac Acyl Glucuronide [extracellular space] <-> Diclofenac Acyl Glucuronide [periplasm]

305. Glucuronate transport in via proton symport Diclofenac Acyl Glucuronide, periplasmatic
   Diclofenac Acyl Glucuronide [periplasm] + H+ [periplasm] -> Diclofenac Acyl Glucuronide [cytosol] + H+ [cytosol]

306. beta-glucuronidase reaction product export Diclofenac, periplasmatic
   Diclofenac [cytosol] -> Diclofenac [periplasm]

307. Diclofenac diffusion extracellular to periplasm
   Diclofenac [extracellular space] <-> Diclofenac [periplasm]

308. Deoxycytidine diffusion extracellular to periplasm
   Deoxycytidine [extracellular space] <-> Deoxycytidine [periplasm]

309. deoxycytidine transport in via proton symport reversible, periplasmatic
   Deoxycytidine [periplasm] + H+ [periplasm] <-> Deoxycytidine [cytosol] + H+ [cytosol]

310. Di-N-Desethylamiodarone Glucuronide Conjugate (DDEA_Glc)  diffusion extracellular to periplasm
   Di-N-Desethylamiodarone Glucuronide Conjugate (DDEA_Glc) [extracellular space] <-> Di-N-Desethylamiodarone Glucuronide Conjugate (DDEA_Glc) [periplasm]

311. Glucuronate transport in via proton symport Di-N-Desethylamiodarone Glucuronide Conjugate (DDEA_Glc), periplasmatic
   Di-N-Desethylamiodarone Glucuronide Conjugate (DDEA_Glc) [periplasm] + H+ [periplasm] -> Di-N-Desethylamiodarone Glucuronide Conjugate (DDEA_Glc) [cytosol] + H+ [cytosol]

312. beta-glucuronidase reaction product export Di-N-Desethylamiodarone (DDEA), periplasmatic
   Di-N-Desethylamiodarone (DDEA) [cytosol] -> Di-N-Desethylamiodarone (DDEA) [periplasm]

313. Di-N-Desethylamiodarone (DDEA)  diffusion extracellular to periplasm
   Di-N-Desethylamiodarone (DDEA) [extracellular space] <-> Di-N-Desethylamiodarone (DDEA) [periplasm]

314. Desmethylastemozole Glucuronide diffusion extracellular to periplasm
   Desmethylastemozole Glucuronide [extracellular space] <-> Desmethylastemozole Glucuronide [periplasm]

315. Glucuronate transport in via proton symport Desmethylastemozole Glucuronide, periplasmatic
   Desmethylastemozole Glucuronide [periplasm] + H+ [periplasm] -> Desmethylastemozole Glucuronide [cytosol] + H+ [cytosol]

316. beta-glucuronidase reaction product export Desmethylastemizole, periplasmatic
   Desmethylastemizole [cytosol] -> Desmethylastemizole [periplasm]

317. Desmethylastemizole diffusion extracellular to periplasm
   Desmethylastemizole [extracellular space] <-> Desmethylastemizole [periplasm]

318. Gemcitabine diffusion extracellular to periplasm
   Gemcitabine [extracellular space] <-> Gemcitabine [periplasm]

319. Gemcitabine (2,2-difluorodeoxycytidine) Purine nucleoside ABC transporter, periplasmatic
   ATP [cytosol] + Gemcitabine [periplasm] + H2O [cytosol] -> ADP [cytosol] + Gemcitabine [cytosol] + H+ [cytosol] + phosphate [cytosol]

320. 2,2-Difluorodeoxyuridine export, periplasmatic
   2,2-Difluorodeoxyuridine [cytosol] -> 2,2-Difluorodeoxyuridine [periplasm]

321. 2,2-Difluorodeoxyuridine diffusion extracellular to periplasm
   2,2-Difluorodeoxyuridine [extracellular space] <-> 2,2-Difluorodeoxyuridine [periplasm]

322. glycochenodeoxycholate diffusion extracellular to periplasm
   glycochenodeoxycholate [extracellular space] <-> glycochenodeoxycholate [periplasm]

323. Deoxyguanosine diffusion extracellular to periplasm
   Deoxyguanosine [extracellular space] <-> Deoxyguanosine [periplasm]

324. deoxyguanosine transport in via proton symport, periplasmatic
   Deoxyguanosine [periplasm] + H+ [periplasm] -> Deoxyguanosine [cytosol] + H+ [cytosol]

325. Digoxin 16-Glucuronide diffusion extracellular to periplasm
   Digoxin 16-Glucuronide [extracellular space] <-> Digoxin 16-Glucuronide [periplasm]

326. Glucuronate transport in via proton symport Digoxin 16-Glucuronide, periplasmatic
   Digoxin 16-Glucuronide [periplasm] + H+ [periplasm] -> Digoxin 16-Glucuronide [cytosol] + H+ [cytosol]

327. beta-glucuronidase reaction product export Digoxin, periplasmatic
   Digoxin [cytosol] -> Digoxin [periplasm]

328. Digoxin diffusion extracellular to periplasm
   Digoxin [extracellular space] <-> Digoxin [periplasm]

329. Deoxyinosine diffusion extracellular to periplasm
   Deoxyinosine [extracellular space] <-> Deoxyinosine [periplasm]

330. deoxyinosine transport in via proton symport, periplasmatic
   Deoxyinosine [periplasm] + H+ [periplasm] -> Deoxyinosine [cytosol] + H+ [cytosol]

331. Deleobuvir Glucuronide diffusion extracellular to periplasm
   Deleobuvir Glucuronide [extracellular space] <-> Deleobuvir Glucuronide [periplasm]

332. Glucuronate transport in via proton symport Deleobuvir Glucuronide, periplasmatic
   Deleobuvir Glucuronide [periplasm] + H+ [periplasm] -> Deleobuvir Glucuronide [cytosol] + H+ [cytosol]

333. beta-glucuronidase reaction product export Deleobuvir, periplasmatic
   Deleobuvir [cytosol] -> Deleobuvir [periplasm]

334. Deleobuvir diffusion extracellular to periplasm
   Deleobuvir [extracellular space] <-> Deleobuvir [periplasm]

335. beta-glucuronidase reaction product export 5-O-Desmethyl Donepezil, periplasmatic
   5-O-Desmethyl Donepezil [cytosol] -> 5-O-Desmethyl Donepezil [periplasm]

336. 5-O-Desmethyl Donepezil diffusion extracellular to periplasm
   5-O-Desmethyl Donepezil [extracellular space] <-> 5-O-Desmethyl Donepezil [periplasm]

337. beta-glucuronidase reaction product export 6-O-Desmethyldonepezil, periplasmatic
   6-O-Desmethyldonepezil [cytosol] -> 6-O-Desmethyldonepezil [periplasm]

338. 6-O-Desmethyldonepezil diffusion extracellular to periplasm
   6-O-Desmethyldonepezil [extracellular space] <-> 6-O-Desmethyldonepezil [periplasm]

339. Donepezil Metabolite M11 diffusion extracellular to periplasm
   Donepezil Metabolite M11 [extracellular space] <-> Donepezil Metabolite M11 [periplasm]

340. Glucuronate transport in via proton symport Donepezil Metabolite M11, periplasmatic
   Donepezil Metabolite M11 [periplasm] + H+ [periplasm] -> Donepezil Metabolite M11 [cytosol] + H+ [cytosol]

341. Donepezil Metabolite M12 diffusion extracellular to periplasm
   Donepezil Metabolite M12 [extracellular space] <-> Donepezil Metabolite M12 [periplasm]

342. Glucuronate transport in via proton symport Donepezil Metabolite M12, periplasmatic
   Donepezil Metabolite M12 [periplasm] + H+ [periplasm] -> Donepezil Metabolite M12 [cytosol] + H+ [cytosol]

343. Donepezil Metabolite M13 diffusion extracellular to periplasm
   Donepezil Metabolite M13 [extracellular space] <-> Donepezil Metabolite M13 [periplasm]

344. Glucuronate transport in via proton symport Donepezil Metabolite M13, periplasmatic
   Donepezil Metabolite M13 [periplasm] + H+ [periplasm] -> Donepezil Metabolite M13 [cytosol] + H+ [cytosol]

345. Donepezil Metabolite M14 diffusion extracellular to periplasm
   Donepezil Metabolite M14 [extracellular space] <-> Donepezil Metabolite M14 [periplasm]

346. Glucuronate transport in via proton symport Donepezil Metabolite M14, periplasmatic
   Donepezil Metabolite M14 [periplasm] + H+ [periplasm] -> Donepezil Metabolite M14 [cytosol] + H+ [cytosol]

347. beta-glucuronidase reaction product export Donepezil Metabolite M9, periplasmatic
   Donepezil Metabolite M9 [cytosol] -> Donepezil Metabolite M9 [periplasm]

348. Donepezil Metabolite M9 diffusion extracellular to periplasm
   Donepezil Metabolite M9 [extracellular space] <-> Donepezil Metabolite M9 [periplasm]

349. Etravarine Dihydroxylated Glucuronide diffusion extracellular to periplasm
   Etravarine Dihydroxylated Glucuronide [extracellular space] <-> Etravarine Dihydroxylated Glucuronide [periplasm]

350. Glucuronate transport in via proton symport Etravarine Dihydroxylated Glucuronide, periplasmatic
   Etravarine Dihydroxylated Glucuronide [periplasm] + H+ [periplasm] -> Etravarine Dihydroxylated Glucuronide [cytosol] + H+ [cytosol]

351. beta-glucuronidase reaction product export Etravarine Dihydroxylated (M4  M5  M6), periplasmatic
   Etravarine Dihydroxylated (M4, M5, M6) [cytosol] -> Etravarine Dihydroxylated (M4, M5, M6) [periplasm]

352. Etravarine Dihydroxylated (M4, M5, M6) diffusion extracellular to periplasm
   Etravarine Dihydroxylated (M4, M5, M6) [extracellular space] <-> Etravarine Dihydroxylated (M4, M5, M6) [periplasm]

353. Dihydroxyvoriconazole Glucuronide diffusion extracellular to periplasm
   Dihydroxyvoriconazole Glucuronide [extracellular space] <-> Dihydroxyvoriconazole Glucuronide [periplasm]

354. Glucuronate transport in via proton symport Dihydroxyvoriconazole Glucuronide, periplasmatic
   Dihydroxyvoriconazole Glucuronide [periplasm] + H+ [periplasm] -> Dihydroxyvoriconazole Glucuronide [cytosol] + H+ [cytosol]

355. beta-glucuronidase reaction product export Dihydroxyvoriconazole, periplasmatic
   Dihydroxyvoriconazole [cytosol] -> Dihydroxyvoriconazole [periplasm]

356. Dihydroxyvoriconazole diffusion extracellular to periplasm
   Dihydroxyvoriconazole [extracellular space] <-> Dihydroxyvoriconazole [periplasm]

357. Deoxyuridine diffusion extracellular to periplasm
   Deoxyuridine [extracellular space] <-> Deoxyuridine [periplasm]

358. deoxyuridine transport in via proton symport, periplasmatic
   Deoxyuridine [periplasm] + H+ [periplasm] -> Deoxyuridine [cytosol] + H+ [cytosol]

359. Dextrorphan O-Glucuronide diffusion extracellular to periplasm
   Dextrorphan O-Glucuronide [extracellular space] <-> Dextrorphan O-Glucuronide [periplasm]

360. Glucuronate transport in via proton symport Dextrorphan O-Glucuronide, periplasmatic
   Dextrorphan O-Glucuronide [periplasm] + H+ [periplasm] -> Dextrorphan O-Glucuronide [cytosol] + H+ [cytosol]

361. beta-glucuronidase reaction product export Dextrorphan, periplasmatic
   Dextrorphan [cytosol] -> Dextrorphan [periplasm]

362. Dextrorphan diffusion extracellular to periplasm
   Dextrorphan [extracellular space] <-> Dextrorphan [periplasm]

363. Efavirenz Glucuronide diffusion extracellular to periplasm
   Efavirenz Glucuronide [extracellular space] <-> Efavirenz Glucuronide [periplasm]

364. Glucuronate transport in via proton symport Efavirenz Glucuronide, periplasmatic
   Efavirenz Glucuronide [periplasm] + H+ [periplasm] -> Efavirenz Glucuronide [cytosol] + H+ [cytosol]

365. beta-glucuronidase reaction product export Efavirenz, periplasmatic
   Efavirenz [cytosol] -> Efavirenz [periplasm]

366. Efavirenz diffusion extracellular to periplasm
   Efavirenz [extracellular space] <-> Efavirenz [periplasm]

367. Eltrombopag Glucuronide (M2) diffusion extracellular to periplasm
   Eltrombopag Glucuronide (M2) [extracellular space] <-> Eltrombopag Glucuronide (M2) [periplasm]

368. Glucuronate transport in via proton symport Eltrombopag Glucuronide (M2), periplasmatic
   Eltrombopag Glucuronide (M2) [periplasm] + H+ [periplasm] -> Eltrombopag Glucuronide (M2) [cytosol] + H+ [cytosol]

369. Eltrombopag M3 (Glucuronide Conjugate) diffusion extracellular to periplasm
   Eltrombopag M3 (Glucuronide Conjugate) [extracellular space] <-> Eltrombopag M3 (Glucuronide Conjugate) [periplasm]

370. Glucuronate transport in via proton symport Eltrombopag M3 (Glucuronide Conjugate), periplasmatic
   Eltrombopag M3 (Glucuronide Conjugate) [periplasm] + H+ [periplasm] -> Eltrombopag M3 (Glucuronide Conjugate) [cytosol] + H+ [cytosol]

371. Eltrombopag M4 (Glucuronide Conjugate) diffusion extracellular to periplasm
   Eltrombopag M4 (Glucuronide Conjugate) [extracellular space] <-> Eltrombopag M4 (Glucuronide Conjugate) [periplasm]

372. Glucuronate transport in via proton symport Eltrombopag M4 (Glucuronide Conjugate), periplasmatic
   Eltrombopag M4 (Glucuronide Conjugate) [periplasm] + H+ [periplasm] -> Eltrombopag M4 (Glucuronide Conjugate) [cytosol] + H+ [cytosol]

373. beta-glucuronidase reaction product export Eltrombopag, periplasmatic
   Eltrombopag [cytosol] -> Eltrombopag [periplasm]

374. Eltrombopag diffusion extracellular to periplasm
   Eltrombopag [extracellular space] <-> Eltrombopag [periplasm]

375. 17beta-estradiol 3-glucosiduronic acid diffusion extracellular to periplasm
   17beta-estradiol 3-glucosiduronic acid [extracellular space] <-> 17beta-estradiol 3-glucosiduronic acid [periplasm]

376. beta-glucuronidase reaction product export estradiol, periplasmatic
   Estradiol c [cytosol] -> Estradiol c [periplasm]

377. estradiol diffusion extracellular to periplasm
   Estradiol c [extracellular space] <-> Estradiol c [periplasm]

378. 16-Glucuronide-estriol diffusion extracellular to periplasm
   16-Glucuronide-estriol [extracellular space] <-> 16-Glucuronide-estriol [periplasm]

379. beta-glucuronidase reaction product export estriol, periplasmatic
   Estriol c [cytosol] -> Estriol c [periplasm]

380. estriol diffusion extracellular to periplasm
   Estriol c [extracellular space] <-> Estriol c [periplasm]

381. estrone 3-glucosiduronic acid diffusion extracellular to periplasm
   estrone 3-glucosiduronic acid [extracellular space] <-> estrone 3-glucosiduronic acid [periplasm]

382. estrone diffusion extracellular to periplasm
   Estrone cytosol [extracellular space] <-> Estrone cytosol [periplasm]

383. beta-glucuronidase reaction product export estrone, periplasmatic
   Estrone cytosol [cytosol] -> Estrone cytosol [periplasm]

384. Ezetimibe Glucuronide diffusion extracellular to periplasm
   Ezetimibe Glucuronide [extracellular space] <-> Ezetimibe Glucuronide [periplasm]

385. Glucuronate transport in via proton symport Ezetimibe Glucuronide, periplasmatic
   Ezetimibe Glucuronide [periplasm] + H+ [periplasm] -> Ezetimibe Glucuronide [cytosol] + H+ [cytosol]

386. beta-glucuronidase reaction product export Ezetimibe, periplasmatic
   Ezetimibe [cytosol] -> Ezetimibe [periplasm]

387. Ezetimibe diffusion extracellular to periplasm
   Ezetimibe [extracellular space] <-> Ezetimibe [periplasm]

388. Fe2+ diffusion extracellular to periplasm
   Fe2+ [extracellular space] <-> Fe2+ [periplasm]

389. iron (II) transport via ABC system, periplasmatic
   ATP [cytosol] + Fe2+ [periplasm] + H2O [cytosol] -> ADP [cytosol] + Fe2+ [cytosol] + H+ [cytosol] + phosphate [cytosol]

390. Fe3+ diffusion extracellular to periplasm
   Fe3+ [extracellular space] <-> Fe3+ [periplasm]

391. iron (III) transport via ABC system, periplasmatic, EC 3.6.3.30
   ATP [cytosol] + Fe3+ [periplasm] + H2O [cytosol] -> ADP [cytosol] + Fe3+ [cytosol] + H+ [cytosol] + phosphate [cytosol]

392. Formate diffusion extracellular to periplasm
   Formate [extracellular space] <-> Formate [periplasm]

393. formate transport via diffusion, periplasmatic
   Formate [periplasm] <-> Formate [cytosol]

394. D-Fructose diffusion extracellular to periplasm
   D-Fructose [extracellular space] <-> D-Fructose [periplasm]

395. Fumarate diffusion extracellular to periplasm
   Fumarate [extracellular space] <-> Fumarate [periplasm]

396. fumarate irreversible transport via symport, periplasmatic
   Fumarate [periplasm] + H+ [periplasm] -> Fumarate [cytosol] + H+ [cytosol]

397. fluvstatin-glucuronide diffusion extracellular to periplasm
   fluvstatin-glucuronide [extracellular space] <-> fluvstatin-glucuronide [periplasm]

398. Glucuronate transport in via proton symport fluvstatin-glucuronide, periplasmatic
   fluvstatin-glucuronide [periplasm] + H+ [periplasm] -> fluvstatin-glucuronide [cytosol] + H+ [cytosol]

399. des-isopropyl-dihydro-fluvastatin-tetranor-glucuronide diffusion extracellular to periplasm
   des-isopropyl-dihydro-fluvastatin-tetranor-glucuronide [extracellular space] <-> des-isopropyl-dihydro-fluvastatin-tetranor-glucuronide [periplasm]

400. Glucuronate transport in via proton symport des-isopropyl-dihydro-fluvastatin-tetranor-glucuronide, periplasmatic
   des-isopropyl-dihydro-fluvastatin-tetranor-glucuronide [periplasm] + H+ [periplasm] -> des-isopropyl-dihydro-fluvastatin-tetranor-glucuronide [cytosol] + H+ [cytosol]

401. beta-glucuronidase reaction product export des-isopropyl-dihydro-fluvastatin-tetranor, periplasmatic
   des-isopropyl-dihydro-fluvastatin-tetranor [cytosol] -> des-isopropyl-dihydro-fluvastatin-tetranor [periplasm]

402. des-isopropyl-dihydro-fluvastatin-tetranor diffusion extracellular to periplasm
   des-isopropyl-dihydro-fluvastatin-tetranor [extracellular space] <-> des-isopropyl-dihydro-fluvastatin-tetranor [periplasm]

403. beta-glucuronidase reaction product export fluvastatin, periplasmatic
   fluvastatin [cytosol] -> fluvastatin [periplasm]

404. fluvastatin diffusion extracellular to periplasm
   fluvastatin [extracellular space] <-> fluvastatin [periplasm]

405. galactitol diffusion extracellular to periplasm
   galactitol [extracellular space] <-> galactitol [periplasm]

406. Galactitol transport via PEP:Pyr PTS, periplasmatic
   galactitol [periplasm] + Phosphoenolpyruvate [cytosol] -> Galactitol 1-phosphate [cytosol] + Pyruvate [cytosol]

407. galacturonate transport in via proton symport, periplasmatic
   D-Galacturonate [cytosol] + H+ [cytosol] <-> D-Galacturonate [periplasm] + H+ [periplasm]

408. D-Galacturonate diffusion extracellular to periplasm
   D-Galacturonate [extracellular space] <-> D-Galacturonate [periplasm]

409. D-Galactose diffusion extracellular to periplasm
   D-Galactose [extracellular space] <-> D-Galactose [periplasm]

410. Galactose Transport (Uniport), periplasmatic
   D-Galactose [periplasm] <-> D-Galactose [cytosol]

411. gamma-butyrobetaine diffusion extracellular to periplasm
   gamma-butyrobetaine [extracellular space] <-> gamma-butyrobetaine [periplasm]

412. gbbtn[c] ABC transport, periplasmatic
   ATP [cytosol] + gamma-butyrobetaine [periplasm] + H2O [cytosol] -> ADP [cytosol] + gamma-butyrobetaine [cytosol] + H+ [cytosol] + phosphate [cytosol]

413. Glycocholate diffusion extracellular to periplasm
   glycocholate [extracellular space] <-> glycocholate [periplasm]

414. glucuronide-conjugate of 3-methoxy-acetaminophen diffusion extracellular to periplasm
   glucuronide-conjugate of 3-methoxy-acetaminophen [extracellular space] <-> glucuronide-conjugate of 3-methoxy-acetaminophen [periplasm]

415. Glucuronate transport in via proton symport glucuronide-conjugate of 3-methoxy-acetaminophen, periplasmatic
   glucuronide-conjugate of 3-methoxy-acetaminophen [periplasm] + H+ [periplasm] -> glucuronide-conjugate of 3-methoxy-acetaminophen [cytosol] + H+ [cytosol]

416. D-glucuronate diffusion extracellular to periplasm
   D-glucuronate [extracellular space] <-> D-glucuronate [periplasm]

417. glucuronate transport in via proton symport, periplasmatic
   D-glucuronate [periplasm] + H+ [periplasm] <-> D-glucuronate [cytosol] + H+ [cytosol]

418. Galantamine Glucuronide diffusion extracellular to periplasm
   Galantamine Glucuronide [extracellular space] <-> Galantamine Glucuronide [periplasm]

419. Glucuronate transport in via proton symport Galantamine Glucuronide, periplasmatic
   Galantamine Glucuronide [periplasm] + H+ [periplasm] -> Galantamine Glucuronide [cytosol] + H+ [cytosol]

420. beta-glucuronidase reaction product export Galantamine, periplasmatic
   Galantamine [cytosol] -> Galantamine [periplasm]